Cardiolipin Biosynthesis CL(a-13:0/18:2(9Z,11Z)/i-12:0/i-12:0) (SMP0043435, PW044339)

Organism: Homo sapiens
Category: Metabolite Pathway / Disease

Description:
Cardiolipin (CL) is an important component of the inner mitochondrial membrane where it constitutes about 20% of the total lipid composition. It is essential for the optimal function of numerous enzymes that are involved in mitochondrial energy metabolism. (Wikipedia) Cardiolipin biosynthesis occurs mainly in the mitochondria, but there also exists an alternative synthesis route for CDP-diacylglycerol that takes place in the endoplasmic reticulum. This second route may supplement this pathway. All membrane-localized enzymes are coloured dark green in the image. First, dihydroxyacetone phosphate (or glycerone phosphate) from glycolysis is used by the cytosolic enzyme glycerol-3-phosphate dehydrogenase [NAD(+)] to synthesize sn-glycerol 3-phosphate. Second, the mitochondrial outer membrane enzyme glycerol-3-phosphate acyltransferase esterifies an acyl-group to the sn-1 position of sn-glycerol 3-phosphate to form 1-acyl-sn-glycerol 3-phosphate (lysophosphatidic acid or LPA). Third, the enzyme 1-acyl-sn-glycerol-3-phosphate acyltransferase converts LPA into phosphatidic acid (PA or 1,2-diacyl-sn-glycerol 3-phosphate) by esterifying an acyl-group to the sn-2 position of the glycerol backbone. PA is then transferred to the inner mitochondrial membrane to continue cardiolipin synthesis. Fourth, magnesium-dependent phosphatidate cytidylyltransferase catalyzes the conversion of PA into CDP-diacylglycerol. Fifth, CDP-diacylglycerol--glycerol-3-phosphate 3-phosphatidyltransferase synthesizes phosphatidylglycerophosphate (PGP). Sixth, phosphatidylglycerophosphatase and protein-tyrosine phosphatase dephosphorylates PGP to form phosphatidylglycerol (PG). Last, cardiolipin synthase catalyzes the synthesis of cardiolipin by transferring a phosphatidyl group from a second CDP-diacylglycerol to PG. It requires a divalent metal cation cofactor. Newly synthesized cardiolipins undergo remodeling, a process carried out by the enzyme tafazzin. A mutated tafazzin gene disrupts this post-synthetic remodeling and causes Barth syndrome (BTHS), an X-linked human disease (PMID: 16973164). BTHS patients seem to lack acyl specificity and consequently, many potential cardiolipin species can exist (PMID: 16226238).

Proteins:
Phosphatidate cytidylyltransferase 2 (CDS2, O95674); Cardiolipin synthase (CRLS1, Q9UJA2); CDP-diacylglycerol--glycerol-3-phosphate 3-phosphatidyltransferase, mitochondrial (PGS1, Q32NB8); Glycerol-3-phosphate acyltransferase 1, mitochondrial (GPAM, Q9HCL2); Glycerol-3-phosphate dehydrogenase [NAD(+)], cytoplasmic (GPD1, P21695); Phosphatidylglycerophosphatase and protein-tyrosine phosphatase 1 (PTPMT1, Q8WUK0); 1-acyl-sn-glycerol-3-phosphate acyltransferase epsilon (AGPAT5, Q9NUQ2)

Metabolites:
(9Z,11Z)-Octadecadienoyl-CoA; Anteisotridecanoyl-CoA; CDP-DG(a-13:0/18:2(9Z,11Z)); CDP-DG(i-12:0/i-12:0); CL(a-13:0/18:2(9Z,11Z)/i-12:0/i-12:0); Coenzyme A; Cytidine monophosphate; Cytidine triphosphate; Dihydroxyacetone phosphate; Glycerol 3-phosphate; Hydrogen Ion; LPA(a-13:0/0:0); NAD; NADH; PA(a-13:0/18:2(9Z,11Z)); PG(a-13:0/18:2(9Z,11Z)); PGP(a-13:0/18:2(9Z,11Z)); Phosphate; Pyrophosphate; Water

Reactions and transport:
1. NADH + Dihydroxyacetone phosphate + Hydrogen Ion => NAD + Glycerol 3-phosphate; enzyme: Glycerol-3-phosphate dehydrogenase [NAD(+)], cytoplasmic (GPD1)
2. Anteisotridecanoyl-CoA + Glycerol 3-phosphate => Coenzyme A + LPA(a-13:0/0:0); enzyme: Glycerol-3-phosphate acyltransferase 1, mitochondrial (GPAM)
3. LPA(a-13:0/0:0) + (9Z,11Z)-Octadecadienoyl-CoA => Coenzyme A + PA(a-13:0/18:2(9Z,11Z)); enzyme: 1-acyl-sn-glycerol-3-phosphate acyltransferase epsilon (AGPAT5)
4. Cytidine triphosphate + PA(a-13:0/18:2(9Z,11Z)) => CDP-DG(a-13:0/18:2(9Z,11Z)) + Pyrophosphate; enzyme: Phosphatidate cytidylyltransferase 2 (CDS2); EC 2.7.7.41
5. CDP-DG(a-13:0/18:2(9Z,11Z)) + Glycerol 3-phosphate => Cytidine monophosphate + PGP(a-13:0/18:2(9Z,11Z)); enzyme: CDP-diacylglycerol--glycerol-3-phosphate 3-phosphatidyltransferase, mitochondrial (PGS1); EC 2.7.8.5
6. Water + PGP(a-13:0/18:2(9Z,11Z)) => PG(a-13:0/18:2(9Z,11Z)) + Phosphate; enzyme: Phosphatidylglycerophosphatase and protein-tyrosine phosphatase 1 (PTPMT1)
7. PG(a-13:0/18:2(9Z,11Z)) + CDP-DG(i-12:0/i-12:0) => Cytidine monophosphate + CL(a-13:0/18:2(9Z,11Z)/i-12:0/i-12:0); enzyme: Cardiolipin synthase (CRLS1)

Linked pathways:
Glycolysis via Dihydroxyacetone phosphate

References:
PMID 16678169, PMID 21173190, PMID 22409430, PMID 18238778, PMID 16460752, PMID 24549054, PMID 7772607, PMID 14702039, PMID 17974005